Lysine biosynthesis in an organism or community that the file does not name
Subsystem of iCTH669 (maranasgroup/ctRBA), a genome-scale metabolic model of an organism or community that the file does not name. It holds 4 reactions and 5 genes.
The model file names no subsystems; reactions are grouped by the subsystem or pathway that their identifiers have in BiGG, VMH, KEGG or MetaCyc, so a group may be only a fragment of its pathway.

reaction | equation | compartment | EC | gene rule | PMID
DHDOR: meso-2,6-diaminoheptanedioate:NADP+ oxidoreductase (deaminating) | L-2-Amino-6-oxopimelate + H plus c + NADPH_c + NH3_c -> meso 2 6 Diaminopimelate c + H2O_c + NADP_c | cytosol | 1.4.1.16 | GenBank_diaminopimelate_dehydrogenase_Clo1313_1295 | -
THPAT: L-2,3,4,5-tetrahydrodipicolinate N2-acetyltransferase | Acetyl CoA c + H2O_c + tetrahydrodipicolinate_c -> CoA_c + L 2 Acetamido 6 oxopimelate c | cytosol | 2.3.1.89 | GPR_unknown | -
ADAPAT: E N-acetyl-L,L-diaminopimelate aminotransferase | L Glutamate c + L 2 Acetamido 6 oxopimelate c -> 2 Oxoglutarate c + N acetyl LL 2 6 diaminopimelate c | cytosol | 2.6.1.- | GenBank_aminotransferase_class_I_and_II_Clo1313_1858 | -
DHDPRx_r: Dihydrodipicolinate reductase (NADH) | Dihydrodipicolinate_c + H plus c + NADH_c <-> NAD_c + tetrahydrodipicolinate_c | cytosol | 1.17.1.8 | GenBank_dihydrodipicolinate_reductase_Clo1313_1253 or GenBank_dihydrodipicolinate_reductase_Clo1313_1090 | -